De Novo Triacylglycerol Biosynthesis TG(20:1(11Z)/15:0/18:3(9Z,12Z,15Z)) (SMP0022592, PW023467)

Organism: Homo sapiens
Category: Metabolic

Reactions:
1. NADH + Dihydroxyacetone phosphate + Hydrogen Ion => NAD + Glycerol 3-phosphate; catalysed by Glycerol-3-phosphate dehydrogenase [NAD(+)], cytoplasmic (GPD1)
2. Gondoyl-CoA + Glycerol 3-phosphate => Coenzyme A + LPA(20:1(11Z)/0:0); catalysed by Glycerol-3-phosphate acyltransferase 1, mitochondrial (GPAM)
3. LPA(20:1(11Z)/0:0) + Pentadecanoyl-CoA => Coenzyme A + PA(20:1(11Z)/15:0); catalysed by 1-acyl-sn-glycerol-3-phosphate acyltransferase alpha (AGPAT1)
4. Water + PA(20:1(11Z)/15:0) => Phosphate + DG(20:1(11Z)/15:0/0:0); catalysed by Phosphatidate phosphatase LPIN1 (LPIN1)
5. alpha-Linolenoyl-CoA + DG(20:1(11Z)/15:0/0:0) => Coenzyme A + TG(20:1(11Z)/15:0/18:3(9Z,12Z,15Z)); catalysed by Diacylglycerol O-acyltransferase 1 (DGAT1)

Linked pathways:
Glycolysis via Dihydroxyacetone phosphate

Proteins:
Glycerol-3-phosphate acyltransferase 1, mitochondrial (GPAM, Q9HCL2); Glycerol-3-phosphate dehydrogenase [NAD(+)], cytoplasmic (GPD1, P21695); 1-acyl-sn-glycerol-3-phosphate acyltransferase alpha (AGPAT1, Q99943); Diacylglycerol O-acyltransferase 1 (DGAT1, O75907); Phosphatidate phosphatase LPIN1 (LPIN1, Q14693)

Metabolites:
Coenzyme A; DG(20:1(11Z)/15:0/0:0); Dihydroxyacetone phosphate; Glycerol 3-phosphate; Gondoyl-CoA; Hydrogen Ion; LPA(20:1(11Z)/0:0); NAD; NADH; PA(20:1(11Z)/15:0); Pentadecanoyl-CoA; Phosphate; TG(20:1(11Z)/15:0/18:3(9Z,12Z,15Z)); Water; alpha-Linolenoyl-CoA

Description:
A triglyceride (TG, triacylglycerol, TAG, or triacylglyceride) is an ester derived from glycerol and three fatty acids. Triglycerides are the main constituents of body fat in humans and other animals, as well as vegetable fat. They are also present in the blood to enable the bidirectional transference of adipose fat and blood glucose from the liver, and are a major component of human skin oils. (Wikipedia) De novo biosynthesis of triglycerides is also known as the phosphatidic acid pathway, and it is mainly associated with the liver and adipose tissue. All membrane-localized enzymes are coloured dark green in the image. First, dihydroxyacetone phosphate (or glycerone phosphate) from glycolysis is used by the cytosolic enzyme glycerol-3-phosphate dehydrogenase [NAD(+)] to synthesize sn-glycerol 3-phosphate. Second, the mitochondrial outer membrane enzyme glycerol-3-phosphate acyltransferase esterifies an acyl-group to the sn-1 position of sn-glycerol 3-phosphate to form 1-acyl-sn-glycerol 3-phosphate (lysophosphatidic acid or LPA). The next three steps are localized to the endoplasmic reticulum membrane. The enzyme 1-acyl-sn-glycerol-3-phosphate acyltransferase converts LPA into phosphatidic acid (1,2-diacyl-sn-glycerol 3-phosphate) by esterifying an acyl-group to the sn-2 position of the glycerol backbone. Next, magnesium-dependent phosphatidate phosphatase catalyzes the conversion of phosphatidic acid into diacylglycerol. Last, the enzyme diacylglycerol O-acyltransferase synthesizes triacylglycerol from diacylglycerol and a fatty acyl-CoA.

References:
PMID 18238778, PMID 21873652, PMID 16214399, PMID 8944226, PMID 24549054, PMID 7772607, PMID 14702039, PMID 17974005